AGORA2 Ruminococcus bicirculans ERR1022485: Glycerophospholipid metabolism (part 2 of 2)
Organism: Ruminococcus bicirculans ERR1022485
178 reactions and 18 genes.

92. anteisoheptadecanoyl-Phosphatidylglycerophosphate phosphohydrolase, EC 3.1.3.27
   H2O + Phosphatidylglycerophosphate (14-methyl-hexadecanoyl, anteiso-C17) → Phosphatidylglycerol (14-methyl-hexadecanoyl, anteiso-C17) + phosphate  (cytosol)
   Genes: ERR1022485.contigs.RAST.CDS.759

93. anteisoheptadecanoyl-CDPdiacylglycerol-serine O-phosphatidyltransferase, EC 2.7.8.8
   CDP-1,2-dianteisoheptadecanoylglycerol (14-methyl-hexadecanoyl, anteiso-C17) + L-serine → CMP + H+ + Phosphatidylserine (14-methyl-hexadecanoyl, anteiso-C17)  (cytosol)
   Genes: ERR1022485.contigs.RAST.CDS.1173

94. anteisoheptadecanoyl-phosphatidylserine decarboxylase, EC 4.1.1.65
   H+ + Phosphatidylserine (14-methyl-hexadecanoyl, anteiso-C17) → CO2 + Phosphatidylethanolamine (14-methyl-hexadecanoyl, anteiso-C17)  (cytosol)
   Genes: ERR1022485.contigs.RAST.CDS.1172

95. isotetradecanoyl-glycerol-3-phosphate O-acyltransferase, EC 2.3.1.15
   Glycerol 3-phosphate + H+ + fa1coa,Iso-C14:0 CoA Isotetradecanoyl-CoA → 1-isotetradecanoyl-sn-glycerol 3-phosphate (12-methyl-tridecanoyl, iso-C14) + CoA  (cytosol)
   Genes: ERR1022485.contigs.RAST.CDS.2184 and ERR1022485.contigs.RAST.CDS.2675

96. isotetradecanoyl-1-acylglycerol-3-phosphate O-acyltransferase, EC 2.3.1.51
   1-isotetradecanoyl-sn-glycerol 3-phosphate (12-methyl-tridecanoyl, iso-C14) + fa1coa,Iso-C14:0 CoA Isotetradecanoyl-CoA → CoA + H+ + 1,2-diisotetradecanoyl-sn-glycerol 3-phosphate (12-methyl-tridecanoyl, iso-C14)  (cytosol)
   Genes: ERR1022485.contigs.RAST.CDS.2369

97. isotetradecanoyl-phosphatidate cytidylyltransferase, EC 2.7.7.41
   CTP + H+ + 1,2-diisotetradecanoyl-sn-glycerol 3-phosphate (12-methyl-tridecanoyl, iso-C14) → CDP-1,2-diisotetradecanoylglycerol (12-methyl-tridecanoyl, iso-C14) + Diphosphate  (cytosol)
   Genes: ERR1022485.contigs.RAST.CDS.2669

98. isotetradecanoyl-CDPdiacylglycerolsn-glycerol-3-phosphate 3-phosphatidyltransferase, EC 2.7.8.5
   CDP-1,2-diisotetradecanoylglycerol (12-methyl-tridecanoyl, iso-C14) + Glycerol 3-phosphate → CMP + H+ + Phosphatidylglycerophosphate (12-methyltridecanoyl, iso-C14)  (cytosol)
   Genes: ERR1022485.contigs.RAST.CDS.2514

99. isotetradecanoyl-Phosphatidylglycerophosphate phosphohydrolase, EC 3.1.3.27
   H2O + Phosphatidylglycerophosphate (12-methyltridecanoyl, iso-C14) → Phosphatidylglycerol (12-methyltridecanoyl, iso-C14) + phosphate  (cytosol)
   Genes: ERR1022485.contigs.RAST.CDS.759

100. isotetradecanoyl-CDPdiacylglycerol-serine O-phosphatidyltransferase, EC 2.7.8.8
   CDP-1,2-diisotetradecanoylglycerol (12-methyl-tridecanoyl, iso-C14) + L-serine → CMP + H+ + Phosphatidylserine (12-methyl-tridecanoyl, iso-C14)  (cytosol)
   Genes: ERR1022485.contigs.RAST.CDS.1173

101. isotetradecanoyl-phosphatidylserine decarboxylase, EC 4.1.1.65
   H+ + Phosphatidylserine (12-methyl-tridecanoyl, iso-C14) → CO2 + Phosphatidylethanolamine (12-methyl-tridecanoyl, iso-C14)  (cytosol)
   Genes: ERR1022485.contigs.RAST.CDS.1172

102. isopentadecanoyl-glycerol-3-phosphate O-acyltransferase, EC 2.3.1.15
   Glycerol 3-phosphate + H+ + fa3coa,Iso-C15:0 CoA Isopentadecanoyl-CoA → 1-isopentadecanoyl-sn-glycerol 3-phosphate (13-methyl-tetradecanoyl, iso-C15) + CoA  (cytosol)
   Genes: ERR1022485.contigs.RAST.CDS.2184 and ERR1022485.contigs.RAST.CDS.2675

103. isopentadecanoyl-1-acylglycerol-3-phosphate O-acyltransferase, EC 2.3.1.51
   1-isopentadecanoyl-sn-glycerol 3-phosphate (13-methyl-tetradecanoyl, iso-C15) + fa3coa,Iso-C15:0 CoA Isopentadecanoyl-CoA → CoA + H+ + 1,2-diisopentadecanoyl-sn-glycerol 3-phosphate (13-methyl-tetradecanoyl, iso-C15)  (cytosol)
   Genes: ERR1022485.contigs.RAST.CDS.2369

104. isopentadecanoyl-phosphatidate cytidylyltransferase, EC 2.7.7.41
   CTP + H+ + 1,2-diisopentadecanoyl-sn-glycerol 3-phosphate (13-methyl-tetradecanoyl, iso-C15) → CDP-1,2-diisopentadecanoylglycerol (13-methyl-tetradecanoyl, iso-C15) + Diphosphate  (cytosol)
   Genes: ERR1022485.contigs.RAST.CDS.2669

105. isopentadecanoyl-CDPdiacylglycerolsn-glycerol-3-phosphate 3-phosphatidyltransferase, EC 2.7.8.5
   CDP-1,2-diisopentadecanoylglycerol (13-methyl-tetradecanoyl, iso-C15) + Glycerol 3-phosphate → CMP + H+ + Phosphatidylglycerophosphate (13-methyltetradecanoyl, iso-C15)  (cytosol)
   Genes: ERR1022485.contigs.RAST.CDS.2514

106. isopentadecanoyl-Phosphatidylglycerophosphate phosphohydrolase, EC 3.1.3.27
   H2O + Phosphatidylglycerophosphate (13-methyltetradecanoyl, iso-C15) → Phosphatidylglycerol (13-methyltetradecanoyl, iso-C15) + phosphate  (cytosol)
   Genes: ERR1022485.contigs.RAST.CDS.759

107. isopentadecanoyl-CDPdiacylglycerol-serine O-phosphatidyltransferase, EC 2.7.8.8
   CDP-1,2-diisopentadecanoylglycerol (13-methyl-tetradecanoyl, iso-C15) + L-serine → CMP + H+ + Phosphatidylserine (13-methyl-tetradecanoyl, iso-C15)  (cytosol)
   Genes: ERR1022485.contigs.RAST.CDS.1173

108. isopentadecanoyl-phosphatidylserine decarboxylase, EC 4.1.1.65
   H+ + Phosphatidylserine (13-methyl-tetradecanoyl, iso-C15) → CO2 + Phosphatidylethanolamine (13-methyl-tetradecanoyl, iso-C15)  (cytosol)
   Genes: ERR1022485.contigs.RAST.CDS.1172

109. isohexadecanoyl-glycerol-3-phosphate O-acyltransferase, EC 2.3.1.15
   Glycerol 3-phosphate + H+ + fa6coa,Iso-C16:0 CoA Isohexadecanoyl-CoA → 1-isohexadecanoyl-sn-glycerol 3-phosphate (14-methyl-pentadecanoyl, iso-C16) + CoA  (cytosol)
   Genes: ERR1022485.contigs.RAST.CDS.2184 and ERR1022485.contigs.RAST.CDS.2675

110. isohexadecanoyl-1-acylglycerol-3-phosphate O-acyltransferase, EC 2.3.1.51
   1-isohexadecanoyl-sn-glycerol 3-phosphate (14-methyl-pentadecanoyl, iso-C16) + fa6coa,Iso-C16:0 CoA Isohexadecanoyl-CoA → CoA + H+ + 1,2-diisohexadecanoyl-sn-glycerol 3-phosphate (14-methyl-pentadecanoyl, iso-C16)  (cytosol)
   Genes: ERR1022485.contigs.RAST.CDS.2369

111. isohexadecanoyl-phosphatidate cytidylyltransferase, EC 2.7.7.41
   CTP + H+ + 1,2-diisohexadecanoyl-sn-glycerol 3-phosphate (14-methyl-pentadecanoyl, iso-C16) → CDP-1,2-diisohexadecanoylglycerol (14-methyl-pentadecanoyl, iso-C16) + Diphosphate  (cytosol)
   Genes: ERR1022485.contigs.RAST.CDS.2669

112. isohexadecanoyl-CDPdiacylglycerolsn-glycerol-3-phosphate 3-phosphatidyltransferase, EC 2.7.8.5
   CDP-1,2-diisohexadecanoylglycerol (14-methyl-pentadecanoyl, iso-C16) + Glycerol 3-phosphate → CMP + H+ + Phosphatidylglycerophosphate (14-methylpentadecanoyl, iso-C16)  (cytosol)
   Genes: ERR1022485.contigs.RAST.CDS.2514

113. isohexadecanoyl-Phosphatidylglycerophosphate phosphohydrolase, EC 3.1.3.27
   H2O + Phosphatidylglycerophosphate (14-methylpentadecanoyl, iso-C16) → Phosphatidylglycerol (14-methylpentadecanoyl, iso-C16) + phosphate  (cytosol)
   Genes: ERR1022485.contigs.RAST.CDS.759

114. isohexadecanoyl-CDPdiacylglycerol-serine O-phosphatidyltransferase, EC 2.7.8.8
   CDP-1,2-diisohexadecanoylglycerol (14-methyl-pentadecanoyl, iso-C16) + L-serine → CMP + H+ + Phosphatidylserine (14-methyl-pentadecanoyl, iso-C16)  (cytosol)
   Genes: ERR1022485.contigs.RAST.CDS.1173

115. isohexadecanoyl-phosphatidylserine decarboxylase, EC 4.1.1.65
   H+ + Phosphatidylserine (14-methyl-pentadecanoyl, iso-C16) → CO2 + Phosphatidylethanolamine (14-methyl-pentadecanoyl, iso-C16)  (cytosol)
   Genes: ERR1022485.contigs.RAST.CDS.1172

116. isoheptadecanoyl-glycerol-3-phosphate O-acyltransferase, EC 2.3.1.15
   Glycerol 3-phosphate + fa11coa, Iso-C17:0 CoA Isoheptadecanoyl-CoA → 1-isoheptadecanoyl-sn-glycerol 3-phosphate (15-methyl-hexadecanoyl, iso-C17) + CoA  (cytosol)
   Genes: ERR1022485.contigs.RAST.CDS.2675 and ERR1022485.contigs.RAST.CDS.2184

117. isoheptadecanoyl-1-acylglycerol-3-phosphate O-acyltransferase, EC 2.3.1.51
   1-isoheptadecanoyl-sn-glycerol 3-phosphate (15-methyl-hexadecanoyl, iso-C17) + fa11coa, Iso-C17:0 CoA Isoheptadecanoyl-CoA → CoA + 1,2-diisoheptadecanoyl-sn-glycerol 3-phosphate (15-methyl-hexadecanoyl, iso-C17)  (cytosol)
   Genes: ERR1022485.contigs.RAST.CDS.2369

118. isoheptadecanoyl-phosphatidate cytidylyltransferase, EC 2.7.7.41
   CTP + H+ + 1,2-diisoheptadecanoyl-sn-glycerol 3-phosphate (15-methyl-hexadecanoyl, iso-C17) → CDP-1,2-diisoheptadecanoylglycerol (15-methyl-hexadecanoyl, iso-C17) + Diphosphate  (cytosol)
   Genes: ERR1022485.contigs.RAST.CDS.2669

119. isoheptadecanoyl-CDPdiacylglycerolsn-glycerol-3-phosphate 3-phosphatidyltransferase, EC 2.7.8.5
   CDP-1,2-diisoheptadecanoylglycerol (15-methyl-hexadecanoyl, iso-C17) + Glycerol 3-phosphate → CMP + H+ + Phosphatidylglycerophosphate (15-methyl-hexadecanoyl, iso-C17)  (cytosol)
   Genes: ERR1022485.contigs.RAST.CDS.2514

120. isoheptadecanoyl-Phosphatidylglycerophosphate phosphohydrolase, EC 3.1.3.27
   H2O + Phosphatidylglycerophosphate (15-methyl-hexadecanoyl, iso-C17) → Phosphatidylglycerol (15-methyl-hexadecanoyl, iso-C17) + phosphate  (cytosol)
   Genes: ERR1022485.contigs.RAST.CDS.759

121. isoheptadecanoyl-CDPdiacylglycerol-serine O-phosphatidyltransferase, EC 2.7.8.8
   CDP-1,2-diisoheptadecanoylglycerol (15-methyl-hexadecanoyl, iso-C17) + L-serine → CMP + H+ + Phosphatidylserine (15-methyl-hexadecanoyl, iso-C17)  (cytosol)
   Genes: ERR1022485.contigs.RAST.CDS.1173

122. isoheptadecanoyl-phosphatidylserine decarboxylase, EC 4.1.1.65
   H+ + Phosphatidylserine (15-methyl-hexadecanoyl, iso-C17) → CO2 + Phosphatidylethanolamine (15-methyl-hexadecanoyl, iso-C17)  (cytosol)
   Genes: ERR1022485.contigs.RAST.CDS.1172

123. glycerol-3-phosphate cytidylyltransferase, EC 2.7.7.39
   CTP + Glycerol 3-phosphate + H+ → CDPglycerol + Diphosphate  (cytosol)

124. Glycerol-3-Phosphate Dehydrogenase (NAD), EC 1.1.1.94
   Glycerol 3-phosphate + NAD+ ⇌ Dihydroxyacetone phosphate + H+ + NADH  (cytosol)
   Genes: ERR1022485.contigs.RAST.CDS.2674

125. glycerol-3-phosphate dehydrogenase (NADP), EC 1.1.1.94
   Glycerol 3-phosphate + NADP+ → Dihydroxyacetone phosphate + H+ + NADPH  (cytosol)
   Genes: ERR1022485.contigs.RAST.CDS.2674

126. Phosphatidylserine syntase (n-C14:0), EC 2.7.8.8
   CDP-1,2-ditetradecanoylglycerol + L-serine → CMP + H+ + phosphatidylserine (ditetradecanoyl, n-C14:0)  (cytosol)
   Genes: ERR1022485.contigs.RAST.CDS.1173

127. Phosphatidylserine decarboxylase (n-C14:0), EC 4.1.1.65
   H+ + phosphatidylserine (ditetradecanoyl, n-C14:0) → CO2 + phosphatidylethanolamine (ditetradecanoyl, n-C14:0)  (cytosol)
   Genes: ERR1022485.contigs.RAST.CDS.1172

128. diacylglycerol kinase (n-C12:0), EC 2.7.1.107
   1,2-Diacyl-sn-glycerol (didodecanoyl, n-C12:0) + ATP → ADP + H+ + 1,2-didodecanoyl-sn-glycerol 3-phosphate  (cytosol)
   Genes: ERR1022485.contigs.RAST.CDS.2795

129. diacylglycerol kinase (n-C14:0), EC 2.7.1.107
   1,2-Diacyl-sn-glycerol (ditetradecanoyl, n-C14:0) + ATP → ADP + H+ + 1,2-ditetradecanoyl-sn-glycerol 3-phosphate  (cytosol)
   Genes: ERR1022485.contigs.RAST.CDS.2795

130. diacylglycerol kinase (n-C14:1), EC 2.7.1.107
   1,2-Diacyl-sn-glycerol (ditetradec-7-enoyl, n-C14:1) + ATP → ADP + H+ + 1,2-ditetradec-7-enoyl-sn-glycerol 3-phosphate  (cytosol)
   Genes: ERR1022485.contigs.RAST.CDS.2795

131. diacylglycerol kinase (n-C16:0), EC 2.7.1.107
   1,2-Diacyl-sn-glycerol (dihexadecanoyl, n-C16:0) + ATP → ADP + H+ + 1,2-dihexadecanoyl-sn-glycerol 3-phosphate  (cytosol)
   Genes: ERR1022485.contigs.RAST.CDS.2795

132. diacylglycerol kinase (n-C16:1), EC 2.7.1.107
   1,2-Diacyl-sn-glycerol (dihexadec-9-enoyl, n-C16:1) + ATP → ADP + H+ + 1,2-dihexadec-9-enoyl-sn-glycerol 3-phosphate  (cytosol)
   Genes: ERR1022485.contigs.RAST.CDS.2795

133. diacylglycerol kinase (n-C18:0), EC 2.7.1.107
   1,2-Diacyl-sn-glycerol (dioctadecanoyl, n-C18:0) + ATP → ADP + H+ + 1,2-dioctadecanoyl-sn-glycerol 3-phosphate  (cytosol)
   Genes: ERR1022485.contigs.RAST.CDS.2795

134. diacylglycerol kinase (n-C18:1), EC 2.7.1.107
   1,2-Diacyl-sn-glycerol (dioctadec-11-enoyl, n-C18:1) + ATP → ADP + H+ + 1,2-dioctadec-11-enoyl-sn-glycerol 3-phosphate  (cytosol)
   Genes: ERR1022485.contigs.RAST.CDS.2795

135. Glycerophosphodiester Phosphodiesterase (Glycerophosphocholine), EC 3.1.4.2, 3.1.4.46
   sn-Glycero-3-phosphocholine + H2O → Choline + Glycerol 3-phosphate + H+  (cytosol)
   Genes: ERR1022485.contigs.RAST.CDS.1547

136. anteisoheptadecanoyl-Diacylglycerol kinase, EC 2.7.1.107
   1,2-Dianteisoheptadecanoyl-sn-glycerol + ATP → ADP + H+ + 1,2-dianteisoheptadecanoyl-sn-glycerol 3-phosphate (14-methyl-hexadecanoyl, anteiso-C17)  (cytosol)
   Genes: ERR1022485.contigs.RAST.CDS.2795

137. anteisopentadecanoyl-Diacylglycerol kinase, EC 2.7.1.107
   1,2-Dianteisopentadecanoyl-sn-glycerol + ATP → ADP + H+ + 1,2-dianteisopentadecanoyl-sn-glycerol 3-phosphate (12-methyl-tetradecanoyl, anteiso-C15)  (cytosol)
   Genes: ERR1022485.contigs.RAST.CDS.2795

138. isoheptadecanoyl-Diacylglycerol kinase, EC 2.7.1.107
   1,2-Diisoheptadecanoyl-sn-glycerol + ATP → ADP + H+ + 1,2-diisoheptadecanoyl-sn-glycerol 3-phosphate (15-methyl-hexadecanoyl, iso-C17)  (cytosol)
   Genes: ERR1022485.contigs.RAST.CDS.2795

139. isohexadecanoyl-Diacylglycerol kinase, EC 2.7.1.107
   1,2-Diisohexadecanoyl-sn-glycerol + ATP → ADP + H+ + 1,2-diisohexadecanoyl-sn-glycerol 3-phosphate (14-methyl-pentadecanoyl, iso-C16)  (cytosol)
   Genes: ERR1022485.contigs.RAST.CDS.2795

140. isopentadecanoyl-Diacylglycerol kinase, EC 2.7.1.107
   1,2-Diisopentadecanoyl-sn-glycerol + ATP → ADP + H+ + 1,2-diisopentadecanoyl-sn-glycerol 3-phosphate (13-methyl-tetradecanoyl, iso-C15)  (cytosol)
   Genes: ERR1022485.contigs.RAST.CDS.2795

141. isotetradecanoyl-Diacylglycerol kinase, EC 2.7.1.107
   1,2-Diisotetradecanoyl-sn-glycerol + ATP → ADP + H+ + 1,2-diisotetradecanoyl-sn-glycerol 3-phosphate (12-methyl-tridecanoyl, iso-C14)  (cytosol)
   Genes: ERR1022485.contigs.RAST.CDS.2795

142. Lysophospholipase L1 (2-acylglycerophosphoethanolamine, n-C12:0), EC 3.1.1.5
   1-Acyl-sn-glycero-3-phosphoethanolamine (n-C12:0) + H2O → laurate + sn-Glycero-3-phosphoethanolamine + H+  (cytosol)
   Genes: ERR1022485.contigs.RAST.CDS.138

143. Glycerophosphodiester phosphodiesterase (Glycerophosphoethanolamine), EC 3.1.4.46
   sn-Glycero-3-phosphoethanolamine + H2O → Ethanolamine + Glycerol 3-phosphate + H+  (cytosol)
   Genes: ERR1022485.contigs.RAST.CDS.1547

144. Lysophospholipase L1 (2-acylglycerophosphoethanolamine, n-C14:0), EC 3.1.1.5
   1-Acyl-sn-glycero-3-phosphoethanolamine (n-C14:0) + H2O → sn-Glycero-3-phosphoethanolamine + H+ + tetradecanoate (n-C14:0)  (cytosol)
   Genes: ERR1022485.contigs.RAST.CDS.138

145. Lysophospholipase L1 (2-acylglycerophosphoethanolamine, n-C14:1), EC 3.1.1.5
   1-Acyl-sn-glycero-3-phosphoethanolamine (n-C14:1) + H2O → sn-Glycero-3-phosphoethanolamine + H+ + tetradecenoate (n-C14:1)  (cytosol)
   Genes: ERR1022485.contigs.RAST.CDS.138

146. Lysophospholipase L1 (2-acylglycerophosphoethanolamine, n-C16:0), EC 3.1.1.5
   1-Acyl-sn-glycero-3-phosphoethanolamine (n-C16:0) + H2O → sn-Glycero-3-phosphoethanolamine + H+ + Hexadecanoate (n-C16:0)  (cytosol)
   Genes: ERR1022485.contigs.RAST.CDS.138

147. Lysophospholipase L1 (2-acylglycerophosphoethanolamine, n-C16:1), EC 3.1.1.5
   1-Acyl-sn-glycero-3-phosphoethanolamine (n-C16:1) + H2O → sn-Glycero-3-phosphoethanolamine + H+ + Hexadecenoate (n-C16:1)  (cytosol)
   Genes: ERR1022485.contigs.RAST.CDS.138

148. Lysophospholipase L1 (2-acylglycerophosphoethanolamine, n-C18:0), EC 3.1.1.5
   1-Acyl-sn-glycero-3-phosphoethanolamine (n-C18:0) + H2O → sn-Glycero-3-phosphoethanolamine + H+ + octadecanoate (n-C18:0)  (cytosol)
   Genes: ERR1022485.contigs.RAST.CDS.138

149. Lysophospholipase L1 (2-acylglycerophosphoethanolamine, n-C18:1), EC 3.1.1.5
   1-Acyl-sn-glycero-3-phosphoethanolamine (n-C18:1) + H2O → sn-Glycero-3-phosphoethanolamine + H+ + octadecenoate (n-C18:1)  (cytosol)
   Genes: ERR1022485.contigs.RAST.CDS.138

150. Lysophospholipase L1 (2-acylglycerophosphoglycerol, n-C12:0), EC 3.1.1.5
   1-Acyl-sn-glycero-3-phosphoglycerol (n-C12:0) + H2O → laurate + Glycerophosphoglycerol + H+  (cytosol)
   Genes: ERR1022485.contigs.RAST.CDS.138

151. Glycerophosphodiester phosphodiesterase (Glycerophosphoglycerol), EC 3.1.4.46
   Glycerophosphoglycerol + H2O → Glycerol 3-phosphate + Glycerol + H+  (cytosol)
   Genes: ERR1022485.contigs.RAST.CDS.1547

152. Lysophospholipase L1 (2-acylglycerophosphoglycerol, n-C14:0), EC 3.1.1.5
   1-Acyl-sn-glycero-3-phosphoglycerol (n-C14:0) + H2O → Glycerophosphoglycerol + H+ + tetradecanoate (n-C14:0)  (cytosol)
   Genes: ERR1022485.contigs.RAST.CDS.138

153. Lysophospholipase L1 (2-acylglycerophosphoglycerol, n-C14:1), EC 3.1.1.5
   1-Acyl-sn-glycero-3-phosphoglycerol (n-C14:1) + H2O → Glycerophosphoglycerol + H+ + tetradecenoate (n-C14:1)  (cytosol)
   Genes: ERR1022485.contigs.RAST.CDS.138

154. Lysophospholipase L1 (2-acylglycerophosphoglycerol, n-C16:0), EC 3.1.1.5
   1-Acyl-sn-glycero-3-phosphoglycerol (n-C16:0) + H2O → Glycerophosphoglycerol + H+ + Hexadecanoate (n-C16:0)  (cytosol)
   Genes: ERR1022485.contigs.RAST.CDS.138

155. Lysophospholipase L1 (2-acylglycerophosphoglycerol, n-C16:1), EC 3.1.1.5
   1-Acyl-sn-glycero-3-phosphoglycerol (n-C16:1) + H2O → Glycerophosphoglycerol + H+ + Hexadecenoate (n-C16:1)  (cytosol)
   Genes: ERR1022485.contigs.RAST.CDS.138

156. Lysophospholipase L1 (2-acylglycerophosphoglycerol, n-C18:0), EC 3.1.1.5
   1-Acyl-sn-glycero-3-phosphoglycerol (n-C18:0) + H2O → Glycerophosphoglycerol + H+ + octadecanoate (n-C18:0)  (cytosol)
   Genes: ERR1022485.contigs.RAST.CDS.138

157. Lysophospholipase L1 (2-acylglycerophosphoglycerol, n-C18:1), EC 3.1.1.5
   1-Acyl-sn-glycero-3-phosphoglycerol (n-C18:1) + H2O → Glycerophosphoglycerol + H+ + octadecenoate (n-C18:1)  (cytosol)
   Genes: ERR1022485.contigs.RAST.CDS.138

158. Lysophospholipase L2 (2-acylglycerophosphotidate, n-C12:0), EC 3.1.1.5
   2-dodecanoyl-sn-glycerol 3-phosphate + H2O → laurate + Glycerol 3-phosphate + 2 H+  (cytosol)
   Genes: ERR1022485.contigs.RAST.CDS.138

159. Lysophospholipase L2 (2-acylglycerophosphotidate, n-C14:0), EC 3.1.1.5
   2-tetradecanoyl-sn-glycerol 3-phosphate + H2O → Glycerol 3-phosphate + 2 H+ + tetradecanoate (n-C14:0)  (cytosol)
   Genes: ERR1022485.contigs.RAST.CDS.138

160. Lysophospholipase L2 (2-acylglycerophosphotidate, n-C14:1), EC 3.1.1.5
   2-tetradec-7-enoyl-sn-glycerol 3-phosphate + H2O → Glycerol 3-phosphate + 2 H+ + tetradecenoate (n-C14:1)  (cytosol)
   Genes: ERR1022485.contigs.RAST.CDS.138

161. Lysophospholipase L2 (2-acylglycerophosphotidate, n-C16:0), EC 3.1.1.5
   2-hexadecanoyl-sn-glycerol 3-phosphate + H2O → Glycerol 3-phosphate + 2 H+ + Hexadecanoate (n-C16:0)  (cytosol)
   Genes: ERR1022485.contigs.RAST.CDS.138

162. Lysophospholipase L2 (2-acylglycerophosphotidate, n-C16:1), EC 3.1.1.5
   2-hexadec-9-enoyl-sn-glycerol 3-phosphate + H2O → Glycerol 3-phosphate + 2 H+ + Hexadecenoate (n-C16:1)  (cytosol)
   Genes: ERR1022485.contigs.RAST.CDS.138

163. Lysophospholipase L2 (2-acylglycerophosphotidate, n-C18:0), EC 3.1.1.5
   2-octadecanoyl-sn-glycerol 3-phosphate + H2O → Glycerol 3-phosphate + 2 H+ + octadecanoate (n-C18:0)  (cytosol)
   Genes: ERR1022485.contigs.RAST.CDS.138

164. Lysophospholipase L2 (2-acylglycerophosphotidate, n-C18:1), EC 3.1.1.5
   2-octadec-11-enoyl-sn-glycerol 3-phosphate + H2O → Glycerol 3-phosphate + 2 H+ + octadecenoate (n-C18:1)  (cytosol)
   Genes: ERR1022485.contigs.RAST.CDS.138

165. Lysophospholipase L2 (2-acylglycerophosphoethanolamine, n-C12:0), EC 3.1.1.5
   2-Acyl-sn-glycero-3-phosphoethanolamine (n-C12:0) + H2O → laurate + sn-Glycero-3-phosphoethanolamine + H+  (cytosol)
   Genes: ERR1022485.contigs.RAST.CDS.138

166. Lysophospholipase L2 (2-acylglycerophosphoethanolamine, n-C14:0), EC 3.1.1.5
   2-Acyl-sn-glycero-3-phosphoethanolamine (n-C14:0) + H2O → sn-Glycero-3-phosphoethanolamine + H+ + tetradecanoate (n-C14:0)  (cytosol)
   Genes: ERR1022485.contigs.RAST.CDS.138

167. Lysophospholipase L2 (2-acylglycerophosphoethanolamine, n-C14:1), EC 3.1.1.5
   2-Acyl-sn-glycero-3-phosphoethanolamine (n-C14:1) + H2O → sn-Glycero-3-phosphoethanolamine + H+ + tetradecenoate (n-C14:1)  (cytosol)
   Genes: ERR1022485.contigs.RAST.CDS.138

168. Lysophospholipase L2 (2-acylglycerophosphoethanolamine, n-C16:0), EC 3.1.1.5
   2-Acyl-sn-glycero-3-phosphoethanolamine (n-C16:0) + H2O → sn-Glycero-3-phosphoethanolamine + H+ + Hexadecanoate (n-C16:0)  (cytosol)
   Genes: ERR1022485.contigs.RAST.CDS.138

169. Lysophospholipase L2 (2-acylglycerophosphoethanolamine, n-C16:1), EC 3.1.1.5
   2-Acyl-sn-glycero-3-phosphoethanolamine (n-C16:1) + H2O → sn-Glycero-3-phosphoethanolamine + H+ + Hexadecenoate (n-C16:1)  (cytosol)
   Genes: ERR1022485.contigs.RAST.CDS.138

170. Lysophospholipase L2 (2-acylglycerophosphoethanolamine, n-C18:0), EC 3.1.1.5
   2-Acyl-sn-glycero-3-phosphoethanolamine (n-C18:0) + H2O → sn-Glycero-3-phosphoethanolamine + H+ + octadecanoate (n-C18:0)  (cytosol)
   Genes: ERR1022485.contigs.RAST.CDS.138

171. Lysophospholipase L2 (2-acylglycerophosphoethanolamine, n-C18:1), EC 3.1.1.5
   2-Acyl-sn-glycero-3-phosphoethanolamine (n-C18:1) + H2O → sn-Glycero-3-phosphoethanolamine + H+ + octadecenoate (n-C18:1)  (cytosol)
   Genes: ERR1022485.contigs.RAST.CDS.138

172. Lysophospholipase L2 (2-acylglycerophosphoglycerol, n-C12:0), EC 3.1.1.5
   2-Acyl-sn-glycero-3-phosphoglycerol (n-C12:0) + H2O → laurate + Glycerophosphoglycerol + H+  (cytosol)
   Genes: ERR1022485.contigs.RAST.CDS.138

173. Lysophospholipase L2 (2-acylglycerophosphoglycerol, n-C14:0), EC 3.1.1.5
   2-Acyl-sn-glycero-3-phosphoglycerol (n-C14:0) + H2O → Glycerophosphoglycerol + H+ + tetradecanoate (n-C14:0)  (cytosol)
   Genes: ERR1022485.contigs.RAST.CDS.138

174. Lysophospholipase L2 (2-acylglycerophosphoglycerol, n-C14:1), EC 3.1.1.5
   2-Acyl-sn-glycero-3-phosphoglycerol (n-C14:1) + H2O → Glycerophosphoglycerol + H+ + tetradecenoate (n-C14:1)  (cytosol)
   Genes: ERR1022485.contigs.RAST.CDS.138

175. Lysophospholipase L2 (2-acylglycerophosphoglycerol, n-C16:0), EC 3.1.1.5
   2-Acyl-sn-glycero-3-phosphoglycerol (n-C16:0) + H2O → Glycerophosphoglycerol + H+ + Hexadecanoate (n-C16:0)  (cytosol)
   Genes: ERR1022485.contigs.RAST.CDS.138

176. Lysophospholipase L2 (2-acylglycerophosphoglycerol, n-C16:1), EC 3.1.1.5
   2-Acyl-sn-glycero-3-phosphoglycerol (n-C16:1) + H2O → Glycerophosphoglycerol + H+ + Hexadecenoate (n-C16:1)  (cytosol)
   Genes: ERR1022485.contigs.RAST.CDS.138

177. Lysophospholipase L2 (2-acylglycerophosphoglycerol, n-C18:0), EC 3.1.1.5
   2-Acyl-sn-glycero-3-phosphoglycerol (n-C18:0) + H2O → Glycerophosphoglycerol + H+ + octadecanoate (n-C18:0)  (cytosol)
   Genes: ERR1022485.contigs.RAST.CDS.138

178. Lysophospholipase L2 (2-acylglycerophosphoglycerol, n-C18:1), EC 3.1.1.5
   2-Acyl-sn-glycero-3-phosphoglycerol (n-C18:1) + H2O → Glycerophosphoglycerol + H+ + octadecenoate (n-C18:1)  (cytosol)
   Genes: ERR1022485.contigs.RAST.CDS.138